Biosynthesis of nucleotide sugars - Acinetobacter dispersus
KEGG pathway ads01250
Organism: Acinetobacter dispersus (Prokaryotes > Bacteria > other Gammaproteobacteria > Acinetobacter)
Projected from a reference pathway through KEGG orthologs, so not all of it need apply to this organism.
Only part of this genome's gene assignments is listed here.
Class: Pathway map

UDP-MurNAc biosynthesis, Fru-6P => UDP-MurNAc (module M00995, complete in this genome):
Step 1: D-Fructose 6-phosphate => D-Glucosamine 6-phosphate. L-Glutamine + D-Fructose 6-phosphate <=> L-Glutamate + D-Glucosamine 6-phosphate (R00768, EC 2.6.1.16). Catalysed by glutamine---fructose-6-phosphate transaminase (isomerizing): glmS (FPL17_14725).
Step 2: D-Glucosamine 6-phosphate => alpha-D-Glucosamine 1-phosphate. alpha-D-Glucosamine 1-phosphate <=> D-Glucosamine 6-phosphate (R02060, EC 5.4.2.10). Catalysed by phosphoglucosamine mutase: glmM (FPL17_15190).
Step 3: alpha-D-Glucosamine 1-phosphate => N-Acetyl-alpha-D-glucosamine 1-phosphate. Acetyl-CoA + alpha-D-Glucosamine 1-phosphate <=> CoA + N-Acetyl-alpha-D-glucosamine 1-phosphate (R05332, EC 2.3.1.157). Catalysed by bifunctional UDP-N-acetylglucosamine pyrophosphorylase / glucosamine-1-phosphate N-acetyltransferase: glmU (FPL17_14730).
Step 4: N-Acetyl-alpha-D-glucosamine 1-phosphate => UDP-N-acetyl-alpha-D-glucosamine. UTP + N-Acetyl-alpha-D-glucosamine 1-phosphate <=> Diphosphate + UDP-N-acetyl-alpha-D-glucosamine (R00416, EC 2.7.7.23). Catalysed by bifunctional UDP-N-acetylglucosamine pyrophosphorylase / glucosamine-1-phosphate N-acetyltransferase: glmU.
Step 5: UDP-N-acetyl-alpha-D-glucosamine => UDP-N-acetyl-3-(1-carboxyvinyl)-D-glucosamine. Phosphoenolpyruvate + UDP-N-acetyl-alpha-D-glucosamine <=> UDP-N-acetyl-3-(1-carboxyvinyl)-D-glucosamine + Orthophosphate (R00660, EC 2.5.1.7). Catalysed by UDP-N-acetylglucosamine 1-carboxyvinyltransferase: murA (FPL17_10975).
Step 6: UDP-N-acetyl-3-(1-carboxyvinyl)-D-glucosamine => UDP-N-acetylmuramate. UDP-N-acetylmuramate + NAD+ <=> UDP-N-acetyl-3-(1-carboxyvinyl)-D-glucosamine + NADH + H+ (R03191, EC 1.3.1.98). Catalysed by UDP-N-acetylmuramate dehydrogenase: murB (FPL17_06515). Alternatively: UDP-N-acetylmuramate + NADP+ <=> UDP-N-acetyl-3-(1-carboxyvinyl)-D-glucosamine + NADPH + H+ (R03192, EC 1.3.1.98). Catalysed by UDP-N-acetylmuramate dehydrogenase: murB.

UDP-ManNAc3NAcA biosynthesis, UDP-GlcNAc => UDP-ManNAc3NAcA (module M01035, complete in this genome):
Step 1: UDP-N-acetyl-alpha-D-glucosamine => UDP-N-acetyl-2-amino-2-deoxy-D-glucuronate. UDP-N-acetyl-alpha-D-glucosamine + 2 NAD+ + H2O <=> UDP-N-acetyl-2-amino-2-deoxy-D-glucuronate + 2 NADH + 2 H+ (R00421, EC 1.1.1.136). Catalysed by UDP-N-acetyl-D-glucosamine/UDP-N-acetyl-D-galactosamine dehydrogenase: tviB (FPL17_13955).
Step 2: UDP-N-acetyl-2-amino-2-deoxy-D-glucuronate => UDP-2-acetamido-2-deoxy-alpha-D-ribo-hex-3-uluronate. UDP-N-acetyl-2-amino-2-deoxy-D-glucuronate + NAD+ <=> UDP-2-acetamido-2-deoxy-alpha-D-ribo-hex-3-uluronate + NADH + H+ (R10140, EC 1.1.1.335). Catalysed by UDP-N-acetyl-2-amino-2-deoxyglucuronate dehydrogenase: FPL17_13950.
Step 3: UDP-2-acetamido-2-deoxy-alpha-D-ribo-hex-3-uluronate => UDP-2-acetamido-3-amino-2,3-dideoxy-alpha-D-glucuronate. UDP-2-acetamido-2-deoxy-alpha-D-ribo-hex-3-uluronate + L-Glutamate <=> UDP-2-acetamido-3-amino-2,3-dideoxy-alpha-D-glucuronate + 2-Oxoglutarate (R10141, EC 2.6.1.98). Catalysed by UDP-2-acetamido-2-deoxy-ribo-hexuluronate aminotransferase: FPL17_13940.
Step 4: UDP-2-acetamido-3-amino-2,3-dideoxy-alpha-D-glucuronate => UDP-2,3-diacetamido-2,3-dideoxy-alpha-D-glucuronate. Acetyl-CoA + UDP-2-acetamido-3-amino-2,3-dideoxy-alpha-D-glucuronate <=> CoA + UDP-2,3-diacetamido-2,3-dideoxy-alpha-D-glucuronate (R10100, EC 2.3.1.201). Catalysed by UDP-2-acetamido-3-amino-2,3-dideoxy-glucuronate N-acetyltransferase: FPL17_13945.
Step 5: UDP-2,3-diacetamido-2,3-dideoxy-alpha-D-glucuronate <=> UDP-2,3-diacetamido-2,3-dideoxy-alpha-D-mannuronate (R09600, EC 5.1.3.23). Catalysed by UDP-GlcNAc3NAcA epimerase: FPL17_13915.

CMP-KDO biosynthesis, ribulose-5P => CMP-KDO (module M00063, complete in this genome):
Step 1: D-Ribulose 5-phosphate => D-Arabinose 5-phosphate. D-Arabinose 5-phosphate <=> D-Ribulose 5-phosphate (R01530, EC 5.3.1.13). Catalysed by arabinose-5-phosphate isomerase: FPL17_01495.
Step 2: D-Arabinose 5-phosphate => 3-Deoxy-D-manno-octulosonate 8-phosphate. 3-Deoxy-D-manno-octulosonate 8-phosphate + Orthophosphate <=> Phosphoenolpyruvate + D-Arabinose 5-phosphate + H2O (R03254, EC 2.5.1.55). Catalysed by 2-dehydro-3-deoxyphosphooctonate aldolase (KDO 8-P synthase): FPL17_04660.
Step 3: 3-Deoxy-D-manno-octulosonate 8-phosphate => 3-Deoxy-D-manno-octulosonate. 3-Deoxy-D-manno-octulosonate 8-phosphate + H2O <=> 3-Deoxy-D-manno-octulosonate + Orthophosphate (R03350, EC 3.1.3.45). Catalysed by 3-deoxy-D-manno-octulosonate 8-phosphate phosphatase (KDO 8-P phosphatase): FPL17_01500.
Step 4: 3-Deoxy-D-manno-octulosonate => CMP-3-deoxy-D-manno-octulosonate. CTP + 3-Deoxy-D-manno-octulosonate <=> Diphosphate + CMP-3-deoxy-D-manno-octulosonate (R03351, EC 2.7.7.38). Catalysed by 3-deoxy-manno-octulosonate cytidylyltransferase (CMP-KDO synthetase): kdsB (FPL17_04200).

UDP-MurNAc biosynthesis, anhMurNAc => UDP-MurNAc (module M00996, complete in this genome):
Step 1: 1,6-Anhydro-N-acetyl-beta-muramate => N-Acetylmuramic acid 6-phosphate. ATP + 1,6-Anhydro-N-acetyl-beta-muramate + H2O <=> ADP + N-Acetylmuramic acid 6-phosphate (R12755, EC 2.7.1.170). Catalysed by anhydro-N-acetylmuramic acid kinase: FPL17_14440.
Step 2: N-Acetylmuramic acid 6-phosphate => N-Acetylmuramate. N-Acetylmuramic acid 6-phosphate + H2O <=> N-Acetylmuramate + Orthophosphate (R11785, EC 3.1.3.105). Catalysed by N-acetyl-D-muramate 6-phosphate phosphatase: FPL17_14055.
Step 3: N-Acetylmuramate => N-Acetylmuramic acid alpha-1-phosphate. N-Acetylmuramate + ATP <=> N-Acetylmuramic acid alpha-1-phosphate + ADP (R11024, EC 2.7.1.221). Catalysed by N-acetylmuramate 1-kinase: FPL17_04155.
Step 4: N-Acetylmuramic acid alpha-1-phosphate => UDP-N-acetylmuramate. N-Acetylmuramic acid alpha-1-phosphate + UTP <=> UDP-N-acetylmuramate + Diphosphate (R11025, EC 2.7.7.99). Catalysed by N-acetyl-alpha-D-muramate 1-phosphate uridylyltransferase: FPL17_04160.

UDP-GlcA/GalA biosynthesis, UDP-Glc => UDP-GlcA => UDP-GalA (module M00999, complete in this genome):
Step 1: UDP-glucose => UDP-glucuronate. UDP-glucose + H2O + 2 NAD+ <=> UDP-glucuronate + 2 NADH + 2 H+ (R00286, EC 1.1.1.22). Catalysed by UDPglucose 6-dehydrogenase: FPL17_13875, FPL17_17605.
Step 2: UDP-glucuronate <=> UDP-D-galacturonate (R01385, EC 5.1.3.6). Catalysed by UDP-glucuronate 4-epimerase: FPL17_17600.

UDP-Glc biosynthesis, Glc => UDP-Glc (module M00549, partly present):
Step 1: alpha-D-Glucose => alpha-D-Glucose 6-phosphate. Reaction R01786 or R02189.
Step 2: alpha-D-Glucose 6-phosphate => D-Glucose 1-phosphate. D-Glucose 1-phosphate <=> alpha-D-Glucose 6-phosphate (R00959, EC 5.4.2.2). Catalysed by phosphomannomutase / phosphoglucomutase: FPL17_09820.
Step 3: D-Glucose 1-phosphate => UDP-glucose. UTP + D-Glucose 1-phosphate <=> Diphosphate + UDP-glucose (R00289, EC 2.7.7.9). Catalysed by UTP--glucose-1-phosphate uridylyltransferase: galU (FPL17_13880).

Further reactions:
D-Mannose 6-phosphate <=> D-Mannose 1-phosphate (R01818, EC 5.4.2.8). Catalysed by phosphomannomutase: FPL17_13860; phosphomannomutase / phosphoglucomutase: FPL17_09820.
UDP-N-acetyl-D-galactosamine => UDP-N-acetyl-D-galactosaminuronic acid. UDP-N-acetyl-D-galactosamine + 2 NAD+ + H2O <=> UDP-N-acetyl-D-galactosaminuronic acid + 2 NADH + 2 H+ (R06894, EC 1.1.1.-). Catalysed by UDP-N-acetyl-D-glucosamine/UDP-N-acetyl-D-galactosamine dehydrogenase: tviB.
UDP-N-acetyl-alpha-D-glucosamine <=> UDP-N-acetyl-D-mannosamine (R00420, EC 5.1.3.14). Catalysed by UDP-N-acetylglucosamine 2-epimerase (non-hydrolysing): FPL17_13960.
UDP-glucose <=> UDP-alpha-D-galactose (R00291, EC 5.1.3.2). Catalysed by UDP-glucose 4-epimerase: FPL17_06145, galE (FPL17_13865).
alpha-D-Glucose 6-phosphate <=> D-Fructose 6-phosphate (R13199, EC 5.3.1.9). Catalysed by glucose-6-phosphate isomerase: FPL17_13870.
N-Acetyl-D-glucosamine => N-Acetyl-alpha-D-glucosamine 1-phosphate. N-Acetyl-D-glucosamine + ATP <=> N-Acetyl-alpha-D-glucosamine 1-phosphate + ADP (R08968, EC 2.7.1.162, 2.7.1.-). Catalysed by N-acetylmuramate 1-kinase: FPL17_04155.

Modules complete in this genome:
CMP-KDO biosynthesis, ribulose-5P => CMP-KDO (M00063)
UDP-GlcNAc biosynthesis, prokaryotes, Fru-6P => UDP-GlcNAc (M00909)
UDP-MurNAc biosynthesis, Fru-6P => UDP-MurNAc (M00995)
UDP-GlcA/GalA biosynthesis, UDP-Glc => UDP-GlcA => UDP-GalA (M00999)
UDP-ManNAc3NAcA biosynthesis, UDP-GlcNAc => UDP-ManNAc3NAcA (M01035)
UDP-MurNAc biosynthesis, anhMurNAc => UDP-MurNAc (M00996)
